Bile acid metabolism in Enterococcus faecium EnGen0319
Subsystem of AGORA2 Enterococcus faecium EnGen0319, a genome-scale metabolic model of Enterococcus faecium EnGen0319, version 2.01. It holds 7 reactions and 11 genes.

1. 7alpha,12alpha-dihydroxy-3-oxochol-4-enoate hydro-lyase
   7alpha,12alpha-Dihydroxy-3-oxochol-4-enoate <-> H2O + 12alpha-Hydroxy-3-oxochola-4,6-dienoate  (cytosol)
   Genes: eno

2. Glycochenodeoxycholate hydrolysis by bile salt hydrolase (EC 3.5.1.24)
   glycochenodeoxycholate + H2O -> chenodeoxycholate + Glycine + H+  (extracellular space)
   Genes: 1158649.3.1900.peg or 1158649.3.1973.peg

3. Glycocholate hydrolysis by bile salt hydrolase (EC 3.5.1.24)
   glycocholate + H2O -> Cholate + Glycine + H+  (extracellular space)
   Genes: 1158649.3.1900.peg or 1158649.3.1973.peg

4. Glycodeoxycholate hydrolysis by bile salt hydrolase (EC 3.5.1.24)
   Glycodeoxycholic Acid + H2O -> deoxycholic acid + Glycine + H+  (extracellular space)
   Genes: WP_002312527.1 or WP_002303477.1 or WP_002289538.1 or E6A31_RS05555 or E6A31_RS09355 or UKK_RS17900 or UKK_RS14035 or WP_002332814.1

5. Taurochenodeoxycholate hydrolysis by bile salt hydrolase (EC 3.5.1.24, EC 3.5.1.74)
   H2O + taurochenodeoxycholate -> chenodeoxycholate + H+ + Taurine  (extracellular space)
   Genes: 1158649.3.1900.peg or 1158649.3.1973.peg

6. Taurocholate hydrolysis by bile salt hydrolase (EC 3.5.1.24)
   H2O + taurocholate -> Cholate + H+ + Taurine  (extracellular space)
   Genes: 1158649.3.1900.peg or 1158649.3.1973.peg

7. Taurodeoxycholate hydrolysis by bile salt hydrolase (EC 3.5.1.24)
   H2O + Taurodeoxycholic acid -> deoxycholic acid + Taurine  (extracellular space)
   Genes: UKK_RS14035 or WP_002332814.1 or E6A31_RS09355 or UKK_RS17900 or WP_002289538.1 or E6A31_RS05555 or WP_002303477.1 or WP_002312527.1

Genes: eno, 1158649.3.1900.peg, 1158649.3.1973.peg, WP_002312527.1, WP_002303477.1, WP_002289538.1, E6A31_RS05555, E6A31_RS09355, UKK_RS17900, UKK_RS14035, WP_002332814.1